SRR9220358.asm1 (Gibbons-Lab/2021_microbiome_course_data): Tryptophan metabolism
Organism: an organism or community that the file does not name
3 reactions and 8 genes.
The model file names no subsystems; reactions are grouped by the subsystem or pathway that their identifiers have in BiGG, VMH, KEGG or MetaCyc, so a group may be only a fragment of its pathway.

1. Aldehyde dehydrogenase (indole-3-acetaldehyde, NAD) (ALDD20x), EC 1.2.1.3
   H2O + Indole 3 acetaldehyde + NAD+ => 2 H+ + Indole 3 acetate + NADH  (cytosol)
   Genes: k141_28_49 or k141_69_172 or k141_79_247

2. ODH2E
   2 Oxoadipate + CoA + NAD+ => CO2 + Glutaryl-CoA mitochondria + NADH  (cytosol)
   Genes: k141_36_194

3. Tryptophan transaminase (TRPTA), EC 2.6.1.27
   2-Oxoglutarate + L-Tryptophan <=> L-Glutamate + Indolepyruvate  (cytosol)
   Genes: k141_36_78 or k141_53_137 or k141_53_56 or k141_70_91